modelGb7_bin9 (Angione-Lab/XTREAM-WP2-metabolic-modelling): Methionine Metabolism
Organism: an organism or community that the file does not name
9 reactions and 5 genes.
The model file names no subsystems; reactions are grouped by the subsystem or pathway that their identifiers have in BiGG, VMH, KEGG or MetaCyc, so a group may be only a fragment of its pathway.

reaction | equation | compartment | EC | gene rule | PMID
CYTOM: Cytosine 5 methyltransferase | S-Adenosyl-L-methionine + Cytosine ⇌ 5-Methylcytosine + S-Adenosyl-L-homocysteine + H+ | cytosol | 2.1.1.37 | NODE_16556_length_5490_cov_36_382337 | -
AHCi: Adenosylhomocysteinase | S-Adenosyl-L-homocysteine + H2O ⇌ Adenosine + L-Homocysteine | cytosol | 3.3.1.1 | NODE_976_length_21929_cov_52_538219 | -
METS: Methionine synthase | 5-Methyltetrahydrofolate + L-Homocysteine → H+ + L-Methionine + 5,6,7,8-Tetrahydrofolate | cytosol | 2.1.1.13 | NODE_35919_length_3548_cov_50_125107 | -
MS_1 | L-Homocysteine + 5 Methyltetrahydropteroyltri L glutamate C25H36N8O12 ⇌ Tetrahydropteroyltri L glutamate C24H34N8O12 + L-Methionine | cytosol | - | NODE_11450_length_6691_cov_54_294304 | -
SHSL2: O succinylhomoserine lyase  H2S | Hydrogen sulfide + O-Succinyl-L-homoserine ⇌ L-Homocysteine + Succinate + H+ | cytosol | 2.5.1.-, 2.5.1.48 | - | -
HSST: Homoserine O-succinyltransferase | L-Homoserine + Succinyl-CoA → CoA + O-Succinyl-L-homoserine | cytosol | 2.3.1.46 | - | -
SHSL1: O-succinylhomoserine lyase (L-cysteine) | L-Cysteine + O-Succinyl-L-homoserine → L-Cystathionine + H+ + Succinate | cytosol | 2.5.1.48 | NODE_2544_length_14157_cov_49_091902 | -
CYSTL: Cystathionine b-lyase | L-Cystathionine + H2O → L-Homocysteine + Ammonium + Pyruvate | cytosol | 4.4.1.8 | - | -
SHSL4r: O succinylhomoserine lyase  elimination   reversible | H2O + O-Succinyl-L-homoserine → 2-Oxobutanoate + H+ + Ammonium + Succinate | cytosol | 2.5.1.48, 4.2.99.9 | NODE_2544_length_14157_cov_49_091902 | -

Genes: NODE_976_length_21929_cov_52_538219, NODE_16556_length_5490_cov_36_382337, NODE_35919_length_3548_cov_50_125107, NODE_11450_length_6691_cov_54_294304, NODE_2544_length_14157_cov_49_091902